Mergem of draft translated to metanetx (mergem v1.1.0) (natJimenez/eukaryo_methods): sucrose biosynthesis I (from photosynthesis)
Organism: an organism or community that the file does not name
4 reactions and 76 genes.
The model file names no subsystems; reactions are grouped by the subsystem or pathway that their identifiers have in BiGG, VMH, KEGG or MetaCyc, so a group may be only a fragment of its pathway.

1. fructose-bisphosphate aldolase (MNXR153517)
   β-D-fructose 1,6-bisphosphate ⇌ D-glyceraldehyde 3-phosphate + glycerone phosphate  (cytosol)
   Genes: gp_EGW__ONE____FIVE____TWO____THREE____ZERO______FOUR____SIX______ONE__ or gp_EGW__ZERO____NINE____EIGHT____SIX____SEVEN______FOUR____SIX______ONE__ or gp_EGW__ONE____ONE____SEVEN____TWO____FIVE______FOUR____SIX______ONE__ or gp_EGW__ZERO____ONE____FIVE____NINE____SEVEN______FOUR____SIX______ONE__ or gp_EGV__NINE____NINE____FOUR____TWO____EIGHT______FOUR____SIX______ONE__

2. glyceraldehyde-3-phosphate dehydrogenase (MNXR100040~)
   D-glyceraldehyde 3-phosphate + phosphate + NAD+ ⇌ H+ + 3-phospho-D-glyceroyl-phosphate + NADH  (cytosol)
   Genes: gp_EGW__ONE____THREE____EIGHT____ZERO____FOUR______FOUR____SIX______ONE__ or gp_EGW__ONE____THREE____THREE____FIVE____FIVE______FOUR____SIX______ONE__ or gp_EGV__NINE____ONE____EIGHT____NINE____SIX______FOUR____SIX______ONE__ or gp_EGV__NINE____THREE____FIVE____TWO____SIX______FOUR____SIX______ONE__ or gp_EGV__NINE____EIGHT____TWO____ONE____SEVEN______FOUR____SIX______ONE__ or gp_EGV__NINE____THREE____FIVE____TWO____SEVEN______FOUR____SIX______ONE__ or gp_EGW__ZERO____EIGHT____EIGHT____FOUR____FIVE______FOUR____SIX______ONE__ or gp_EGV__NINE____NINE____SIX____THREE____EIGHT______FOUR____SIX______ONE__ or gp_EGV__NINE____THREE____SIX____FOUR____THREE______FOUR____SIX______ONE__ or gp_EGW__ZERO____SEVEN____SEVEN____TWO____ONE______FOUR____SIX______ONE__ or gp_EGV__NINE____ONE____SEVEN____ZERO____ONE______FOUR____SIX______ONE__ or gp_EGV__NINE____SIX____ZERO____SEVEN____THREE______FOUR____SIX______ONE__ or gp_EGW__ZERO____ZERO____SEVEN____TWO____ZERO______FOUR____SIX______ONE__ or gp_EGV__NINE____SIX____NINE____NINE____FIVE______FOUR____SIX______ONE__ or gp_EGW__ONE____ZERO____ZERO____EIGHT____SEVEN______FOUR____SIX______ONE__ or gp_EGV__NINE____SEVEN____FIVE____SEVEN____ZERO______FOUR____SIX______ONE__ or gp_EGW__ZERO____SEVEN____SEVEN____THREE____SEVEN______FOUR____SIX______ONE__ or gp_EGV__NINE____SIX____SEVEN____NINE____TWO______FOUR____SIX______ONE__ or gp_EGV__NINE____FIVE____NINE____SEVEN____THREE______FOUR____SIX______ONE__ or gp_EGW__ZERO____ONE____FIVE____SIX____FIVE______FOUR____SIX______ONE__ or gp_EGW__ZERO____EIGHT____FIVE____FOUR____FOUR______FOUR____SIX______ONE__ or gp_EGV__NINE____ONE____SEVEN____ZERO____SEVEN______FOUR____SIX______ONE__ or gp_EGW__ZERO____THREE____EIGHT____THREE____THREE______FOUR____SIX______ONE__ or gp_EGW__ZERO____NINE____SEVEN____SEVEN____ONE______FOUR____SIX______ONE__ or gp_EGW__ZERO____THREE____EIGHT____NINE____SEVEN______FOUR____SIX______ONE__ or gp_EGV__NINE____SIX____SEVEN____ONE____SEVEN______FOUR____SIX______ONE__ or gp_EGV__NINE____ONE____EIGHT____NINE____FIVE______FOUR____SIX______ONE__ or gp_EGW__ZERO____ONE____FOUR____ONE____EIGHT______FOUR____SIX______ONE__ or gp_EGW__ZERO____ZERO____ONE____FIVE____NINE______FOUR____SIX______ONE__ or gp_EGV__NINE____FOUR____SIX____EIGHT____NINE______FOUR____SIX______ONE__ or gp_EGW__ZERO____NINE____SIX____SEVEN____FIVE______FOUR____SIX______ONE__ or gp_EGV__NINE____ONE____SEVEN____ZERO____ZERO______FOUR____SIX______ONE__ or gp_EGV__NINE____FOUR____FIVE____TWO____TWO______FOUR____SIX______ONE__ or gp_EGW__ZERO____FOUR____THREE____FOUR____SEVEN______FOUR____SIX______ONE__ or gp_EGW__ONE____ZERO____SEVEN____NINE____FIVE______FOUR____SIX______ONE__ or gp_EGW__ZERO____THREE____FIVE____SIX____FIVE______FOUR____SIX______ONE__ or gp_EGW__ZERO____ONE____FIVE____ZERO____THREE______FOUR____SIX______ONE__ or gp_EGW__ONE____ZERO____TWO____ZERO____EIGHT______FOUR____SIX______ONE__ or gp_EGV__NINE____ONE____SEVEN____ZERO____SIX______FOUR____SIX______ONE__ or gp_EGW__ZERO____FOUR____ONE____FOUR____SEVEN______FOUR____SIX______ONE__ or gp_EGV__NINE____TWO____SIX____ONE____THREE______FOUR____SIX______ONE__ or gp_EGW__ZERO____SEVEN____ONE____EIGHT____ZERO______FOUR____SIX______ONE__ or gp_EGW__ZERO____ZERO____FIVE____ZERO____THREE______FOUR____SIX______ONE__ or gp_EGV__NINE____EIGHT____TWO____ONE____SIX______FOUR____SIX______ONE__ or gp_EGW__ONE____ZERO____TWO____ZERO____FIVE______FOUR____SIX______ONE__ or gp_EGW__ONE____ZERO____TWO____SIX____SIX______FOUR____SIX______ONE__ or gp_EGW__ZERO____NINE____SEVEN____EIGHT____THREE______FOUR____SIX______ONE__ or gp_EGV__NINE____TWO____ONE____NINE____SIX______FOUR____SIX______ONE__ or gp_EGW__ZERO____ONE____EIGHT____ONE____FIVE______FOUR____SIX______ONE__ or gp_EGV__NINE____FOUR____FIVE____TWO____THREE______FOUR____SIX______ONE__ or gp_EGW__ZERO____ZERO____THREE____ONE____ONE______FOUR____SIX______ONE__ or gp_EGW__ZERO____THREE____SEVEN____ZERO____NINE______FOUR____SIX______ONE__ or gp_EGV__NINE____EIGHT____THREE____SEVEN____NINE______FOUR____SIX______ONE__ or gp_EGV__NINE____NINE____SIX____SEVEN____EIGHT______FOUR____SIX______ONE__ or gp_EGV__NINE____THREE____ZERO____NINE____NINE______FOUR____SIX______ONE__ or gp_EGV__NINE____THREE____FIVE____TWO____EIGHT______FOUR____SIX______ONE__ or gp_EGV__NINE____EIGHT____THREE____EIGHT____ONE______FOUR____SIX______ONE__ or gp_EGW__ONE____TWO____FOUR____SEVEN____NINE______FOUR____SIX______ONE__ or gp_EGV__NINE____EIGHT____FIVE____TWO____FOUR______FOUR____SIX______ONE__ or gp_EGW__ONE____THREE____TWO____EIGHT____FOUR______FOUR____SIX______ONE__ or gp_EGV__NINE____THREE____SIX____FIVE____NINE______FOUR____SIX______ONE__ or gp_EGV__NINE____FIVE____TWO____FOUR____ONE______FOUR____SIX______ONE__ or gp_EGW__ZERO____NINE____SEVEN____SEVEN____ZERO______FOUR____SIX______ONE__ or gp_EGV__NINE____SEVEN____FIVE____SIX____NINE______FOUR____SIX______ONE__

3. phosphoglycerate kinase (MNXR102538~)
   3-phospho-D-glycerate + ATP ⇌ 3-phospho-D-glyceroyl-phosphate + ADP  (cytosol)
   Genes: gp_EGW__ZERO____SEVEN____SIX____NINE____THREE______FOUR____SIX______ONE__ or gp_EGW__ZERO____ZERO____THREE____ONE____TWO______FOUR____SIX______ONE__ or gp_EGW__ZERO____FIVE____EIGHT____THREE____THREE______FOUR____SIX______ONE__ or gp_EGW__ZERO____THREE____SEVEN____NINE____TWO______FOUR____SIX______ONE__ or gp_EGW__ZERO____THREE____SEVEN____NINE____THREE______FOUR____SIX______ONE__

4. fructose-1,6-bisphosphatase (MNXR99465)
   β-D-fructose 1,6-bisphosphate + H2O → β-D-fructofuranose 6-phosphate + phosphate  (cytosol)
   Genes: gp_EGW__ONE____FOUR____SIX____ONE____SIX______FOUR____SIX______ONE__ or gp_EGW__ONE____FOUR____SIX____ONE____SEVEN______FOUR____SIX______ONE__

Genes: gp_EGW__ONE____FIVE____TWO____THREE____ZERO______FOUR____SIX______ONE__, gp_EGW__ZERO____NINE____EIGHT____SIX____SEVEN______FOUR____SIX______ONE__, gp_EGW__ONE____ONE____SEVEN____TWO____FIVE______FOUR____SIX______ONE__, gp_EGW__ZERO____ONE____FIVE____NINE____SEVEN______FOUR____SIX______ONE__, gp_EGV__NINE____NINE____FOUR____TWO____EIGHT______FOUR____SIX______ONE__, gp_EGW__ONE____FOUR____SIX____ONE____SIX______FOUR____SIX______ONE__, gp_EGW__ONE____FOUR____SIX____ONE____SEVEN______FOUR____SIX______ONE__, gp_EGW__ONE____THREE____EIGHT____ZERO____FOUR______FOUR____SIX______ONE__, gp_EGW__ONE____THREE____THREE____FIVE____FIVE______FOUR____SIX______ONE__, gp_EGV__NINE____ONE____EIGHT____NINE____SIX______FOUR____SIX______ONE__, gp_EGV__NINE____THREE____FIVE____TWO____SIX______FOUR____SIX______ONE__, gp_EGV__NINE____EIGHT____TWO____ONE____SEVEN______FOUR____SIX______ONE__, gp_EGV__NINE____THREE____FIVE____TWO____SEVEN______FOUR____SIX______ONE__, gp_EGW__ZERO____EIGHT____EIGHT____FOUR____FIVE______FOUR____SIX______ONE__, gp_EGV__NINE____NINE____SIX____THREE____EIGHT______FOUR____SIX______ONE__, gp_EGV__NINE____THREE____SIX____FOUR____THREE______FOUR____SIX______ONE__, gp_EGW__ZERO____SEVEN____SEVEN____TWO____ONE______FOUR____SIX______ONE__, gp_EGV__NINE____ONE____SEVEN____ZERO____ONE______FOUR____SIX______ONE__, gp_EGV__NINE____SIX____ZERO____SEVEN____THREE______FOUR____SIX______ONE__, gp_EGW__ZERO____ZERO____SEVEN____TWO____ZERO______FOUR____SIX______ONE__, gp_EGV__NINE____SIX____NINE____NINE____FIVE______FOUR____SIX______ONE__, gp_EGW__ONE____ZERO____ZERO____EIGHT____SEVEN______FOUR____SIX______ONE__, gp_EGV__NINE____SEVEN____FIVE____SEVEN____ZERO______FOUR____SIX______ONE__, gp_EGW__ZERO____SEVEN____SEVEN____THREE____SEVEN______FOUR____SIX______ONE__, gp_EGV__NINE____SIX____SEVEN____NINE____TWO______FOUR____SIX______ONE__, gp_EGV__NINE____FIVE____NINE____SEVEN____THREE______FOUR____SIX______ONE__, gp_EGW__ZERO____ONE____FIVE____SIX____FIVE______FOUR____SIX______ONE__, gp_EGW__ZERO____EIGHT____FIVE____FOUR____FOUR______FOUR____SIX______ONE__, gp_EGV__NINE____ONE____SEVEN____ZERO____SEVEN______FOUR____SIX______ONE__, gp_EGW__ZERO____THREE____EIGHT____THREE____THREE______FOUR____SIX______ONE__, gp_EGW__ZERO____NINE____SEVEN____SEVEN____ONE______FOUR____SIX______ONE__, gp_EGW__ZERO____THREE____EIGHT____NINE____SEVEN______FOUR____SIX______ONE__, gp_EGV__NINE____SIX____SEVEN____ONE____SEVEN______FOUR____SIX______ONE__, gp_EGV__NINE____ONE____EIGHT____NINE____FIVE______FOUR____SIX______ONE__, gp_EGW__ZERO____ONE____FOUR____ONE____EIGHT______FOUR____SIX______ONE__, gp_EGW__ZERO____ZERO____ONE____FIVE____NINE______FOUR____SIX______ONE__, gp_EGV__NINE____FOUR____SIX____EIGHT____NINE______FOUR____SIX______ONE__, gp_EGW__ZERO____NINE____SIX____SEVEN____FIVE______FOUR____SIX______ONE__, gp_EGV__NINE____ONE____SEVEN____ZERO____ZERO______FOUR____SIX______ONE__, gp_EGV__NINE____FOUR____FIVE____TWO____TWO______FOUR____SIX______ONE__, gp_EGW__ZERO____FOUR____THREE____FOUR____SEVEN______FOUR____SIX______ONE__, gp_EGW__ONE____ZERO____SEVEN____NINE____FIVE______FOUR____SIX______ONE__, gp_EGW__ZERO____THREE____FIVE____SIX____FIVE______FOUR____SIX______ONE__, gp_EGW__ZERO____ONE____FIVE____ZERO____THREE______FOUR____SIX______ONE__, gp_EGW__ONE____ZERO____TWO____ZERO____EIGHT______FOUR____SIX______ONE__, gp_EGV__NINE____ONE____SEVEN____ZERO____SIX______FOUR____SIX______ONE__, gp_EGW__ZERO____FOUR____ONE____FOUR____SEVEN______FOUR____SIX______ONE__, gp_EGV__NINE____TWO____SIX____ONE____THREE______FOUR____SIX______ONE__, gp_EGW__ZERO____SEVEN____ONE____EIGHT____ZERO______FOUR____SIX______ONE__, gp_EGW__ZERO____ZERO____FIVE____ZERO____THREE______FOUR____SIX______ONE__, gp_EGV__NINE____EIGHT____TWO____ONE____SIX______FOUR____SIX______ONE__, gp_EGW__ONE____ZERO____TWO____ZERO____FIVE______FOUR____SIX______ONE__, gp_EGW__ONE____ZERO____TWO____SIX____SIX______FOUR____SIX______ONE__, gp_EGW__ZERO____NINE____SEVEN____EIGHT____THREE______FOUR____SIX______ONE__, gp_EGV__NINE____TWO____ONE____NINE____SIX______FOUR____SIX______ONE__, gp_EGW__ZERO____ONE____EIGHT____ONE____FIVE______FOUR____SIX______ONE__, gp_EGV__NINE____FOUR____FIVE____TWO____THREE______FOUR____SIX______ONE__, gp_EGW__ZERO____ZERO____THREE____ONE____ONE______FOUR____SIX______ONE__, gp_EGW__ZERO____THREE____SEVEN____ZERO____NINE______FOUR____SIX______ONE__, gp_EGV__NINE____EIGHT____THREE____SEVEN____NINE______FOUR____SIX______ONE__, gp_EGV__NINE____NINE____SIX____SEVEN____EIGHT______FOUR____SIX______ONE__, gp_EGV__NINE____THREE____ZERO____NINE____NINE______FOUR____SIX______ONE__, gp_EGV__NINE____THREE____FIVE____TWO____EIGHT______FOUR____SIX______ONE__, gp_EGV__NINE____EIGHT____THREE____EIGHT____ONE______FOUR____SIX______ONE__, gp_EGW__ONE____TWO____FOUR____SEVEN____NINE______FOUR____SIX______ONE__, gp_EGV__NINE____EIGHT____FIVE____TWO____FOUR______FOUR____SIX______ONE__, gp_EGW__ONE____THREE____TWO____EIGHT____FOUR______FOUR____SIX______ONE__, gp_EGV__NINE____THREE____SIX____FIVE____NINE______FOUR____SIX______ONE__, gp_EGV__NINE____FIVE____TWO____FOUR____ONE______FOUR____SIX______ONE__, gp_EGW__ZERO____NINE____SEVEN____SEVEN____ZERO______FOUR____SIX______ONE__, gp_EGV__NINE____SEVEN____FIVE____SIX____NINE______FOUR____SIX______ONE__, gp_EGW__ZERO____SEVEN____SIX____NINE____THREE______FOUR____SIX______ONE__, gp_EGW__ZERO____ZERO____THREE____ONE____TWO______FOUR____SIX______ONE__, gp_EGW__ZERO____FIVE____EIGHT____THREE____THREE______FOUR____SIX______ONE__, gp_EGW__ZERO____THREE____SEVEN____NINE____TWO______FOUR____SIX______ONE__, gp_EGW__ZERO____THREE____SEVEN____NINE____THREE______FOUR____SIX______ONE__